reconC (resendislab/Modeling_Heterogeneity_Cancer_Metabolism_MICOM): Transport, endoplasmic reticular
Organism: Homo sapiens
33 reactions and 1 gene.

reaction | equation | compartment | EC | gene rule | PMID
cholesterol precursor intracellular transport | cholesta-5,7-dien-3beta-ol [endoplasmic reticulum] <-> cholesta-5,7-dien-3beta-ol [cytoplasm] | several | - | - | 12770731
S-Adenosyl-L-homocysteine intracellular diffusion | S-adenosyl-L-homocysteine [cytoplasm] <-> S-adenosyl-L-homocysteine [endoplasmic reticulum] | several | - | - | -
S-Adenosyl-L-methionine intracellular diffusion | S-adenosyl-L-methionine [cytoplasm] <-> S-adenosyl-L-methionine [endoplasmic reticulum] | several | - | - | -
AMP/ATP transporter, endoplasmic reticulum | ATP(4-) [cytoplasm] + AMP(2-) [endoplasmic reticulum] <-> AMP(2-) [cytoplasm] + ATP(4-) [endoplasmic reticulum] | several | - | - | -
ceramide transport protein | N-acylsphingosine [cytoplasm] <-> N-acylsphingosine [endoplasmic reticulum] | several | - | CERT1 [HGNC:2205] | 12803919, 14685229, 15596449, 15907394
ceramide transport protein | D-glucosyl-N-acylsphingosine [cytoplasm] <-> D-glucosyl-N-acylsphingosine [endoplasmic reticulum] | several | - | CERT1 [HGNC:2205] | 12803919, 14685229, 15596449, 15907394
CO2 endoplasmic reticular transport via diffusion | CO2 [cytoplasm] <-> CO2 [endoplasmic reticulum] | several | - | - | -
COA transporter, endoplasmic reticulum | coenzyme A(4-) [cytoplasm] <-> coenzyme A(4-) [endoplasmic reticulum] | several | - | - | -
FADH2 transporter, endoplasmic reticulum | FADH2(2-) [cytoplasm] -> FADH2(2-) [endoplasmic reticulum] | several | - | - | -
FAD transporter, endoplasmic reticulum | FAD [endoplasmic reticulum] -> FAD [cytoplasm] | several | - | - | -
FOR transporter, endoplasmic reticulum | formate [cytoplasm] <-> formate [endoplasmic reticulum] | several | - | - | -
glucuronate endoplasmic reticular transport | D-glucuronate [cytoplasm] -> D-glucuronate [endoplasmic reticulum] | several | - | - | -
L-gulonate endoplasmic reticular export | L-gulonate [endoplasmic reticulum] -> L-gulonate [cytoplasm] | several | - | - | -
H2O endoplasmic reticulum transport | H2O [cytoplasm] <-> H2O [endoplasmic reticulum] | several | - | - | -
H transporter, endoplasmic reticulum | H+ [cytoplasm] <-> H+ [endoplasmic reticulum] | several | - | - | -
NADPH transporter, endoplasmic reticulum | NADPH(4-) [cytoplasm] -> NADPH(4-) [endoplasmic reticulum] | several | - | - | -
NADP transporter, endoplasmic reticulum | NADP(3-) [endoplasmic reticulum] -> NADP(3-) [cytoplasm] | several | - | - | -
O2  transport, endoplasmic reticulum | dioxygen [cytoplasm] <-> dioxygen [endoplasmic reticulum] | several | - | - | -
phosphatidylcholine scramblase | phosphatidylcholine [cytoplasm] <-> phosphatidylcholine [endoplasmic reticulum] | several | - | - | 10856717
phosphatidylethanolamine scramblase | phosphatidylethanolamine [cytoplasm] <-> phosphatidylethanolamine [endoplasmic reticulum] | several | - | - | 10856717, 15311932
Diphosphate transporter, endoplasmic reticulum | diphosphate(3-) [cytoplasm] <-> diphosphate(3-) [endoplasmic reticulum] | several | - | - | -
Utilized transport | diphosphate(3-) [cytoplasm] + phosphate [endoplasmic reticulum] <-> phosphate [cytoplasm] + diphosphate(3-) [endoplasmic reticulum] | several | - | - | 8691743
UDP-Glc endoplasmic reticulum transport via CMP antiport | UDP-D-glucose(2-) [cytoplasm] + UMP(2-) [endoplasmic reticulum] <-> UMP(2-) [cytoplasm] + UDP-D-glucose(2-) [endoplasmic reticulum] | several | - | - | 10369669
25 trihydroxy cholesterol transport | 7alpha,25-dihydroxycholesterol [endoplasmic reticulum] <-> 7alpha,25-dihydroxycholesterol [cytoplasm] | several | - | - | -
Active transport | (R)-carnitine [cytoplasm] <-> (R)-carnitine [endoplasmic reticulum] | several | - | - | 10460205, 1296165, 16288981, 17466261, 2199597, 6219439, 6361812, 8353366
Facilitated diffusion | (R)-carnitine [cytoplasm] + O-linoelaidylcarnitine [endoplasmic reticulum] <-> (R)-carnitine [endoplasmic reticulum] + O-linoelaidylcarnitine [cytoplasm] | several | - | - | 14598172, 1735445, 18406340, 1988962, 2351134, 2355017, 6361812, 7892212, 8132483
Free diffusion | alpha-D-ribofuranose 5-phosphate [cytoplasm] <-> alpha-D-ribofuranose 5-phosphate [endoplasmic reticulum] | several | - | - | 7419607
Free diffusion | D-ribulose 5-phosphate(2-) [cytoplasm] <-> D-ribulose 5-phosphate(2-) [endoplasmic reticulum] | several | - | - | 16756494
Transport reaction | linoleoyl-CoA [cytoplasm] <-> linoleoyl-CoA [endoplasmic reticulum] | several | - | - | 17466261
Utilized transport | (R)-carnitine [cytoplasm] + alpha-linolenate [endoplasmic reticulum] -> (R)-carnitine [endoplasmic reticulum] + alpha-linolenate [cytoplasm] | several | - | - | 17466261
Utilized transport | gamma-linolenoyl-CoA(4-) [cytoplasm] <-> gamma-linolenoyl-CoA(4-) [endoplasmic reticulum] | several | - | - | 10049700, 10574970, 11389679, 11557028, 11564694, 12824232, 12930836, 14574404, 16288981, 911815
transport of cholesterol into the cytosol | cholesterol [endoplasmic reticulum] <-> cholesterol [cytoplasm] | several | - | - | 11229876
transport of Farnesyl diphosphate into the endoplasmic reticulum | 2-trans,6-trans-farnesyl diphosphate(3-) [cytoplasm] <-> 2-trans,6-trans-farnesyl diphosphate(3-) [endoplasmic reticulum] | several | - | - | -